KB1 (AGStecher/OMM12-Resource): adenine and adenosine salvage III
Organism: Enterococcus faecalis
20 reactions and 7 genes.

1. Adenosine aminohydrolase (rxn01137_c0), EC 3.5.4.4
   H2O + H+ + Adenosine → NH3 + Inosine  (cytosol)
   Genes: QQR11010_1

2. inosine:phosphate alpha-D-ribosyltransferase (rxn01358_c0), EC 2.4.2.1
   Phosphate + Inosine ⇌ Ribose 1-phosphate + HYXN  (cytosol)
   Genes: QQR11021_1 or QQR11022_1

3. IMP:diphosphate phospho-D-ribosyltransferase (rxn00836_c0), EC 2.4.2.8
   PRPP + HYXN → PPi + H+ + IMP  (cytosol)
   Genes: QQR11089_1

4. Deoxyinosine:orthophosphate ribosyltransferase (rxn01985_c0), EC 2.4.2.2, 2.4.2.4
   Phosphate + Deoxyinosine ⇌ HYXN + deoxyribose-1-phosphate  (cytosol)
   Genes: QQR11012_1 or QQR11021_1 or QQR11022_1

5. Deoxyguanosine:orthophosphate ribosyltransferase (rxn01446_c0), EC 2.4.2.2, 2.4.2.4
   Phosphate + Deoxyguanosine ⇌ Guanine + deoxyribose-1-phosphate  (cytosol)
   Genes: QQR11012_1 or QQR11021_1 or QQR11022_1

6. GMP:diphosphate 5-phospho-alpha-D-ribosyltransferase (rxn00915_c0), EC 2.4.2.22
   PRPP + Guanine → PPi + H+ + GMP  (cytosol)
   Genes: QQR11089_1 or QQR12299_1 or QQR12643_1

7. guanosine:phosphate alpha-D-ribosyltransferase (rxn01548_c0), EC 2.4.2.1
   Phosphate + Guanosine ⇌ Ribose 1-phosphate + Guanine  (cytosol)
   Genes: QQR11021_1 or QQR11022_1

8. Adenosine:phosphate alpha-D-ribosyltransferase (rxn01138_c0), EC 2.4.2.1
   Phosphate + Adenosine ⇌ Adenine + Ribose 1-phosphate  (cytosol)
   Genes: QQR11021_1 or QQR11022_1

9. AMP:diphosphate phospho-D-ribosyltransferase (rxn00139_c0), EC 2.4.2.8
   PRPP + Adenine → PPi + H+ + AMP  (cytosol)
   Genes: QQR11089_1 or QQR12299_1

10. Deoxyadenosine:orthophosphate ribosyltransferase (rxn01859_c0), EC 2.4.2.1
   Phosphate + Deoxyadenosine ⇌ Adenine + deoxyribose-1-phosphate  (cytosol)
   Genes: QQR11021_1 or QQR11022_1

11. deoxyuridine:orthophosphate 2-deoxy-D-ribosyltransferase (rxn01799_c0), EC 2.4.2.2, 2.4.2.4
   Phosphate + Deoxyuridine ⇌ Uracil + deoxyribose-1-phosphate  (cytosol)
   Genes: QQR11012_1 or QQR11021_1 or QQR11022_1

12. purine-nucleoside:phosphate ribosyltransferase (rxn01684_c0), EC 2.4.2.1
   Phosphate + Nebularine ⇌ Ribose 1-phosphate + Purine  (cytosol)
   Genes: QQR11021_1 or QQR11022_1

13. N-Ribosylnicotinamide:orthophosphate ribosyltransferase (rxn01646_c0), EC 2.4.2.1
   Phosphate + N-Ribosylnicotinamide → H+ + Nicotinamide + Ribose 1-phosphate  (cytosol)
   Genes: QQR11021_1 or QQR11022_1

14. Nicotinate D-ribonucleoside:orthophosphate ribosyltransferase (rxn01647_c0), EC 2.4.2.1
   Phosphate + Nicotinate D-ribonucleoside → H+ + Ribose 1-phosphate + Niacin  (cytosol)
   Genes: QQR11021_1 or QQR11022_1

15. Xanthosine:orthophosphate ribosyltransferase (rxn01649_c0), EC 2.4.2.1
   Phosphate + Xanthosine → Ribose 1-phosphate + XAN  (cytosol)
   Genes: QQR11021_1 or QQR11022_1

16. XMP:pyrophosphate phosphoribosyltransferase (rxn01544_c0), EC 2.4.2.22
   PRPP + XAN → PPi + H+ + XMP  (cytosol)
   Genes: QQR11089_1 or QQR12643_1

17. Deoxyadenosine aminohydrolase (rxn01858_c0), EC 3.5.4.4
   H2O + H+ + Deoxyadenosine → NH3 + Deoxyinosine  (cytosol)
   Genes: QQR11010_1

18. 6-thioinosine 5'-monophosphate:diphosphate phospho-D-ribosyltransferase (rxn11765_c0), EC 2.4.2.8
   PRPP + Mercaptopurine ⇌ PPi + 6-Thioinosine 5'-monophosphate  (cytosol)
   Genes: QQR11089_1

19. 6-methylthiopurine 5'-monophosphate ribonucleotide:diphosphate phospho-D-ribosyltransferase (rxn11766_c0), EC 2.4.2.8
   PRPP + 6-Methylmercaptopurine → PPi + 6-Methylthioinosine-5'-monophosphate  (cytosol)
   Genes: QQR11089_1

20. 6-thioguanosine monophosphate:diphosphate phospho-D-ribosyltransferase (rxn11773_c0), EC 2.4.2.8
   PRPP + Thioguanine ⇌ PPi + 6-Thioguanosine monophosphate  (cytosol)
   Genes: QQR11089_1